One subsystem of SRR9206183.asm1 (Gibbons-Lab/2021_microbiome_course_data), a genome-scale metabolic model of an organism or community that the file does not name: 3 reactions and 3 genes.
The model file names no subsystems; reactions are grouped by the subsystem or pathway that their identifiers have in BiGG, VMH, KEGG or MetaCyc, so a group may be only a fragment of its pathway.

1. Acetolactate synthase (step 2)
   2-(alpha-Hydroxyethyl)thiamine diphosphate + Pyruvate -> (S)-2-Acetolactate + Thiamine diphosphate  (cytosol)
   Genes: k141_153_243 or k141_63_30

2. Ketol-acid reductoisomerase
   (S)-2-Aceto-2-hydroxybutanoate -> (R)-3-Hydroxy-3-methyl-2-oxopentanoate  (cytosol)
   Genes: k141_153_240

3. Ketol-acid reductoisomerase, (R)-2,3-Dihydroxy-3-methylpentanoate forming
   (R)-3-Hydroxy-3-methyl-2-oxopentanoate + H+ + NADPH -> (R)-2,3-Dihydroxy-3-methylpentanoate + NADP+  (cytosol)
   Genes: k141_153_240

Genes: k141_153_243, k141_63_30, k141_153_240

Subsystem: Amino acid metabolism: Valine, Leucine and Isoleucine biosynthesis